One subsystem of Xylella_fastidiosa_9a5c_SEED_model (yw595/SEED), a genome-scale metabolic model of Xylella fastidiosa 9a5c: 3 reactions and 3 genes.

- Chorismate -> Prephenate in the cytosol. Chorismate pyruvatemutase (EC 5.4.99.5), encoded by (peg.1138) or (peg.2311).
- NADP + Prephenate -> NADPH + CO2 + p-hydroxyphenylpyruvate in the cytosol. Prephenate:NADP+ oxidoreductase(decarboxylating) (EC 1.3.1.13), encoded by peg.2324.
- NAD + Prephenate -> NADH + CO2 + p-hydroxyphenylpyruvate in the cytosol. Prephenate:NAD+ oxidoreductase(decarboxylating) (EC 1.3.1.43), encoded by peg.2324.

Subsystem: Phenylalanine and Tyrosine Branches from Chorismate